Aliivibrio_salmonicida_A_NWS_MAG_00012_testmultiplegenomes (TheMEMOLab/SalmonMicrobialGenomeAtlas_SMGA): Fructose and mannose metabolism
Organism: Aliivibrio salmonicida
3 reactions and 3 genes.
The model file names no subsystems; reactions are grouped by the subsystem or pathway that their identifiers have in BiGG, VMH, KEGG or MetaCyc, so a group may be only a fragment of its pathway.

reaction | equation | compartment | EC | gene rule | PMID
D mannose 6 phosphate 1 6 phosphomutase | D-Mannose 6-phosphate <=> D-Mannose 1-phosphate | cytosol | 5.4.2.8 | Aliivibrio_salmonicida_A_NWS_MAG_00012__testmultiplegenomes.RAST.CDS.1135 | -
D Fructose 1 phosphate D glyceraldehyde 3 phosphate lyase | D-Fructose 1-phosphate <=> Dihydroxyacetone phosphate + D-Glyceraldehyde | cytosol | 4.1.2.13 | Aliivibrio_salmonicida_A_NWS_MAG_00012__testmultiplegenomes.RAST.CDS.1894 | -
Protein Npai phosphohistidine sugar Npai phosphotransferase | L Sorbose + nprsphis <=> srbL1p + phis | cytosol | 2.7.1.69 | Aliivibrio_salmonicida_A_NWS_MAG_00012__testmultiplegenomes.RAST.CDS.710 | -

Genes: Aliivibrio_salmonicida_A_NWS_MAG_00012__testmultiplegenomes.RAST.CDS.1135, Aliivibrio_salmonicida_A_NWS_MAG_00012__testmultiplegenomes.RAST.CDS.1894, Aliivibrio_salmonicida_A_NWS_MAG_00012__testmultiplegenomes.RAST.CDS.710